Histidine metabolism in Escherichia coli (genome 562.28729)
Subsystem of BiGGr 562_28729, a genome-scale metabolic model of Escherichia coli (genome 562.28729). It holds 8 reactions and 9 genes.
The model file names no subsystems; reactions are grouped by the subsystem or pathway that their identifiers have in BiGG, VMH, KEGG or MetaCyc, so a group may be only a fragment of its pathway.

1. histidinol dehydrogenase (HISTD), EC 1.1.1.23
   H2O + L-histidinol(1+) + 2 NAD(1-) => 3 hydron + L-histidine zwitterion + 2 NADH(2-)  (cytosol)
   Genes: BAIKNLFN_04266

2. phosphoribosylpyrophosphate synthetase (PRPPS), EC 2.7.6.1
   ATP(4-) + D-ribofuranose 5-phosphate(2-) <=> adenosine 5'-monophosphate(2-) + hydron + 5-O-phosphonato-alpha-D-ribofuranosyl diphosphate(5-)  (cytosol)
   Genes: BAIKNLFN_03076

3. ATP phosphoribosyltransferase (ATPPRT), EC 2.4.2.17
   ATP(4-) + 5-O-phosphonato-alpha-D-ribofuranosyl diphosphate(5-) => diphosphate(3-) + 1-(5-phospho-beta-D-ribosyl)-ATP(6-)  (cytosol)
   Genes: BAIKNLFN_04265

4. phosphoribosyl-ATP pyrophosphatase (PRATPP), EC 3.6.1.31
   H2O + 1-(5-phospho-beta-D-ribosyl)-ATP(6-) => hydron + diphosphate(3-) + 1-(5-phosphonato-beta-D-ribosyl)-5'-AMP(4-)  (cytosol)
   Genes: BAIKNLFN_04272

5. 1-(5-phosphoribosyl)-5-[(5-phosphoribosylamino)methylideneamino)imidazole-4-carboxamide isomerase (PRMICI), EC 5.3.1.16
   1-(5-phospho-beta-D-ribosyl)-5-[(5-phospho-beta-D-ribosylamino)methylideneamino]imidazole-4-carboxamide(4-) <=> 5-[(5-phospho-1-deoxy-D-ribulos-1-ylimino)methylamino]-1-(5-phospho-beta-D-ribosyl)imidazole-4-carboxamide(4-)  (cytosol)
   Genes: BAIKNLFN_04270

6. Imidazole-glycerol-3-phosphate synthase (IG3PS), EC 2.4.2.-, 4.1.3.-, 4.3.2.
   L-glutamine + 5-[(5-phospho-1-deoxy-D-ribulos-1-ylimino)methylamino]-1-(5-phospho-beta-D-ribosyl)imidazole-4-carboxamide(4-) => 5-amino-1-(5-phospho-D-ribosyl)imidazole-4-carboxamide(2-) + D-erythro-1-(imidazol-4-yl)glycerol 3-phosphate(2-) + L-glutamate(1-) + hydron  (cytosol)
   Genes: BAIKNLFN_04269 and BAIKNLFN_04271

7. imidazoleglycerol-phosphate dehydratase (IGPDH), EC 4.2.1.19
   D-erythro-1-(imidazol-4-yl)glycerol 3-phosphate(2-) => H2O + 3-(imidazol-4-yl)-2-oxopropyl phosphate(2-)  (cytosol)
   Genes: BAIKNLFN_04268

8. histidinol-phosphate transaminase (HSTPT), EC 2.6.1.9
   L-glutamate(1-) + 3-(imidazol-4-yl)-2-oxopropyl phosphate(2-) => 2-oxoglutarate(2-) + L-histidinol phosphate(1-)  (cytosol)
   Genes: BAIKNLFN_04267